Pathway: Fatty acid metabolism - Mycolicibacterium phocaicum
KEGG pathway mphu01212
Organism: Mycolicibacterium phocaicum (Prokaryotes > Bacteria > Actinomycetota > Mycolicibacterium)
The steps and any description are KEGG's general ones. This genome's genes are matched to them by orthology.
Class: Pathway map

## Fatty acid biosynthesis, elongation (module M00083, complete in this genome)
1. Acetyl-[acyl-carrier protein] + Malonyl-[acyl-carrier protein] => Acetoacetyl-[acp]. Acetyl-[acyl-carrier protein] + Malonyl-[acyl-carrier protein] <=> Acetoacetyl-[acp] + CO2 + Acyl-carrier protein (R04355, EC 2.3.1.-). Catalysed by fatty acid synthase, bacteria type: MPHO_21450.
2. Acetoacetyl-[acp] => (3R)-3-Hydroxybutanoyl-[acyl-carrier protein]. (3R)-3-Hydroxybutanoyl-[acyl-carrier protein] + NADP+ <=> Acetoacetyl-[acp] + NADPH + H+ (R04533, EC 1.1.1.100, 2.3.1.-). Catalysed by 3-oxoacyl-[acyl-carrier protein] reductase: fabG_1 (MPHO_00740), MPHO_07230, MPHO_12660, fabG_3 (MPHO_34010), MPHO_38540, MPHO_41220, MPHO_43480; fatty acid synthase, bacteria type: MPHO_21450.
3. (3R)-3-Hydroxybutanoyl-[acyl-carrier protein] => But-2-enoyl-[acyl-carrier protein]. (3R)-3-Hydroxybutanoyl-[acyl-carrier protein] <=> But-2-enoyl-[acyl-carrier protein] + H2O (R04428, EC 2.3.1.-). Catalysed by fatty acid synthase, bacteria type: MPHO_21450.
4. But-2-enoyl-[acyl-carrier protein] => Butyryl-[acp]. Butyryl-[acp] + NAD+ <=> But-2-enoyl-[acyl-carrier protein] + NADH + H+ (R04429, EC 2.3.1.-). Catalysed by fatty acid synthase, bacteria type: MPHO_21450.
5. Butyryl-[acp] + Malonyl-[acyl-carrier protein] => 3-Oxohexanoyl-[acp]. Butyryl-[acp] + Malonyl-[acyl-carrier protein] <=> 3-Oxohexanoyl-[acp] + CO2 + Acyl-carrier protein (R04952, EC 2.3.1.-). Catalysed by fatty acid synthase, bacteria type: MPHO_21450.
6. 3-Oxohexanoyl-[acp] => (3R)-3-Hydroxyhexanoyl-[acyl-carrier protein]. (3R)-3-Hydroxyhexanoyl-[acyl-carrier protein] + NADP+ <=> 3-Oxohexanoyl-[acp] + NADPH + H+ (R04953, EC 1.1.1.100, 2.3.1.-). Catalysed by 3-oxoacyl-[acyl-carrier protein] reductase: fabG_1, MPHO_07230, MPHO_12660, fabG_3, MPHO_38540, MPHO_41220, MPHO_43480; fatty acid synthase, bacteria type: MPHO_21450.
7. (3R)-3-Hydroxyhexanoyl-[acyl-carrier protein] => trans-Hex-2-enoyl-[acp]. (3R)-3-Hydroxyhexanoyl-[acyl-carrier protein] <=> trans-Hex-2-enoyl-[acp] + H2O (R04954, EC 2.3.1.-). Catalysed by fatty acid synthase, bacteria type: MPHO_21450.
8. trans-Hex-2-enoyl-[acp] => Hexanoyl-[acp]. Hexanoyl-[acp] + NAD+ <=> trans-Hex-2-enoyl-[acp] + NADH + H+ (R04955, EC 2.3.1.-). Catalysed by fatty acid synthase, bacteria type: MPHO_21450.
9. Hexanoyl-[acp] + Malonyl-[acyl-carrier protein] => 3-Oxooctanoyl-[acp]. Hexanoyl-[acp] + Malonyl-[acyl-carrier protein] <=> 3-Oxooctanoyl-[acp] + CO2 + Acyl-carrier protein (R04957, EC 2.3.1.-). Catalysed by fatty acid synthase, bacteria type: MPHO_21450.
10. 3-Oxooctanoyl-[acp] => (3R)-3-Hydroxyoctanoyl-[acyl-carrier protein]. (3R)-3-Hydroxyoctanoyl-[acyl-carrier protein] + NADP+ <=> 3-Oxooctanoyl-[acp] + NADPH + H+ (R04536, EC 1.1.1.100, 2.3.1.-). Catalysed by 3-oxoacyl-[acyl-carrier protein] reductase: fabG_1, MPHO_07230, MPHO_12660, fabG_3, MPHO_38540, MPHO_41220, MPHO_43480; fatty acid synthase, bacteria type: MPHO_21450.
11. (3R)-3-Hydroxyoctanoyl-[acyl-carrier protein] => trans-Oct-2-enoyl-[acp]. (3R)-3-Hydroxyoctanoyl-[acyl-carrier protein] <=> trans-Oct-2-enoyl-[acp] + H2O (R04537, EC 2.3.1.-). Catalysed by fatty acid synthase, bacteria type: MPHO_21450.
12. trans-Oct-2-enoyl-[acp] => Octanoyl-[acp]. Octanoyl-[acp] + NAD+ <=> trans-Oct-2-enoyl-[acp] + NADH + H+ (R04958, EC 2.3.1.-). Catalysed by fatty acid synthase, bacteria type: MPHO_21450.
13. Octanoyl-[acp] + Malonyl-[acyl-carrier protein] => 3-Oxodecanoyl-[acp]. Octanoyl-[acp] + Malonyl-[acyl-carrier protein] <=> 3-Oxodecanoyl-[acp] + CO2 + Acyl-carrier protein (R04960, EC 2.3.1.-). Catalysed by fatty acid synthase, bacteria type: MPHO_21450.
14. 3-Oxodecanoyl-[acp] => (3R)-3-Hydroxydecanoyl-[acyl-carrier protein]. (3R)-3-Hydroxydecanoyl-[acyl-carrier protein] + NADP+ <=> 3-Oxodecanoyl-[acp] + NADPH (R04534, EC 1.1.1.100, 2.3.1.-). Catalysed by 3-oxoacyl-[acyl-carrier protein] reductase: fabG_1, MPHO_07230, MPHO_12660, fabG_3, MPHO_38540, MPHO_41220, MPHO_43480; fatty acid synthase, bacteria type: MPHO_21450.
15. (3R)-3-Hydroxydecanoyl-[acyl-carrier protein] => trans-Dec-2-enoyl-[acp]. (3R)-3-Hydroxydecanoyl-[acyl-carrier protein] <=> trans-Dec-2-enoyl-[acp] + H2O (R04535, EC 2.3.1.-). Catalysed by fatty acid synthase, bacteria type: MPHO_21450.
16. trans-Dec-2-enoyl-[acp] => Decanoyl-[acp]. Decanoyl-[acp] + NAD+ <=> trans-Dec-2-enoyl-[acp] + NADH + H+ (R04961, EC 2.3.1.-). Catalysed by fatty acid synthase, bacteria type: MPHO_21450.
17. Decanoyl-[acp] + Malonyl-[acyl-carrier protein] => 3-Oxododecanoyl-[acp]. Decanoyl-[acp] + Malonyl-[acyl-carrier protein] <=> 3-Oxododecanoyl-[acp] + CO2 + Acyl-carrier protein (R04963, EC 2.3.1.-). Catalysed by fatty acid synthase, bacteria type: MPHO_21450.
18. 3-Oxododecanoyl-[acp] => (3R)-3-Hydroxydodecanoyl-[acyl-carrier protein]. (3R)-3-Hydroxydodecanoyl-[acyl-carrier protein] + NADP+ <=> 3-Oxododecanoyl-[acp] + NADPH + H+ (R04964, EC 1.1.1.100, 2.3.1.-). Catalysed by 3-oxoacyl-[acyl-carrier protein] reductase: fabG_1, MPHO_07230, MPHO_12660, fabG_3, MPHO_38540, MPHO_41220, MPHO_43480; fatty acid synthase, bacteria type: MPHO_21450.
19. (3R)-3-Hydroxydodecanoyl-[acyl-carrier protein] => trans-Dodec-2-enoyl-[acp]. (3R)-3-Hydroxydodecanoyl-[acyl-carrier protein] <=> trans-Dodec-2-enoyl-[acp] + H2O (R04965, EC 2.3.1.-). Catalysed by fatty acid synthase, bacteria type: MPHO_21450.
20. trans-Dodec-2-enoyl-[acp] => Dodecanoyl-[acyl-carrier protein]. Dodecanoyl-[acyl-carrier protein] + NAD+ <=> trans-Dodec-2-enoyl-[acp] + NADH + H+ (R04724, EC 2.3.1.-). Catalysed by fatty acid synthase, bacteria type: MPHO_21450.
21. Dodecanoyl-[acyl-carrier protein] + Malonyl-[acyl-carrier protein] => 3-Oxotetradecanoyl-[acp]. Dodecanoyl-[acyl-carrier protein] + Malonyl-[acyl-carrier protein] <=> 3-Oxotetradecanoyl-[acp] + CO2 + Acyl-carrier protein (R04726, EC 2.3.1.-). Catalysed by fatty acid synthase, bacteria type: MPHO_21450.
22. 3-Oxotetradecanoyl-[acp] => (3R)-3-Hydroxytetradecanoyl-[acyl-carrier protein]. (3R)-3-Hydroxytetradecanoyl-[acyl-carrier protein] + NADP+ <=> 3-Oxotetradecanoyl-[acp] + NADPH + H+ (R04566, EC 1.1.1.100, 2.3.1.-). Catalysed by 3-oxoacyl-[acyl-carrier protein] reductase: fabG_1, MPHO_07230, MPHO_12660, fabG_3, MPHO_38540, MPHO_41220, MPHO_43480; fatty acid synthase, bacteria type: MPHO_21450.
23. (3R)-3-Hydroxytetradecanoyl-[acyl-carrier protein] => trans-Tetradec-2-enoyl-[acp]. (3R)-3-Hydroxytetradecanoyl-[acyl-carrier protein] <=> trans-Tetradec-2-enoyl-[acp] + H2O (R04568, EC 2.3.1.-). Catalysed by fatty acid synthase, bacteria type: MPHO_21450.
24. trans-Tetradec-2-enoyl-[acp] => Tetradecanoyl-[acp]. Tetradecanoyl-[acp] + NAD+ <=> trans-Tetradec-2-enoyl-[acp] + NADH + H+ (R04966, EC 2.3.1.-). Catalysed by fatty acid synthase, bacteria type: MPHO_21450.
25. Tetradecanoyl-[acp] + Malonyl-[acyl-carrier protein] => 3-Oxohexadecanoyl-[acp]. Tetradecanoyl-[acp] + Malonyl-[acyl-carrier protein] <=> 3-Oxohexadecanoyl-[acp] + CO2 + Acyl-carrier protein (R04968, EC 2.3.1.-). Catalysed by fatty acid synthase, bacteria type: MPHO_21450.
26. 3-Oxohexadecanoyl-[acp] => (3R)-3-Hydroxypalmitoyl-[acyl-carrier protein]. (3R)-3-Hydroxypalmitoyl-[acyl-carrier protein] + NADP+ <=> 3-Oxohexadecanoyl-[acp] + NADPH + H+ (R04543, EC 1.1.1.100, 2.3.1.-). Catalysed by 3-oxoacyl-[acyl-carrier protein] reductase: fabG_1, MPHO_07230, MPHO_12660, fabG_3, MPHO_38540, MPHO_41220, MPHO_43480; fatty acid synthase, bacteria type: MPHO_21450.
27. (3R)-3-Hydroxypalmitoyl-[acyl-carrier protein] => trans-Hexadec-2-enoyl-[acp]. (3R)-3-Hydroxypalmitoyl-[acyl-carrier protein] <=> trans-Hexadec-2-enoyl-[acp] + H2O (R04544, EC 2.3.1.-). Catalysed by fatty acid synthase, bacteria type: MPHO_21450.
28. trans-Hexadec-2-enoyl-[acp] => Hexadecanoyl-[acp]. Hexadecanoyl-[acp] + NAD+ <=> trans-Hexadec-2-enoyl-[acp] + NADH + H+ (R04969, EC 2.3.1.-). Catalysed by fatty acid synthase, bacteria type: MPHO_21450.

## beta-Oxidation (module M00087, complete in this genome)
1. Palmitoyl-CoA => trans-Hexadec-2-enoyl-CoA. Palmitoyl-CoA + FAD <=> trans-Hexadec-2-enoyl-CoA + FADH2 (R01279, EC 1.3.3.6, 1.3.8.7, 1.3.8.8). Catalysed by acyl-CoA oxidase: MPHO_37760; acyl-CoA dehydrogenase: acd_1 (MPHO_07720), MPHO_21580, fadE13 (MPHO_27840), MPHO_28300, acd_2 (MPHO_31490), acd_3 (MPHO_32290), MPHO_35260, MPHO_46730, MPHO_50930, acd_4 (MPHO_55490), acd_5 (MPHO_55660), MPHO_56600, MPHO_56710; long-chain-acyl-CoA dehydrogenase: MPHO_08380, fadE20 (MPHO_12520), MPHO_25520.
2. trans-Hexadec-2-enoyl-CoA <=> (S)-3-Hydroxyhexadecanoyl-CoA. (S)-3-Hydroxyhexadecanoyl-CoA <=> trans-Hexadec-2-enoyl-CoA + H2O (R04738, EC 4.2.1.17). Catalysed by enoyl-CoA hydratase: MPHO_01750, MPHO_09290, MPHO_21170, MPHO_26440; 3-hydroxyacyl-CoA dehydrogenase / enoyl-CoA hydratase / 3-hydroxybutyryl-CoA epimerase: MPHO_29940.
3. (S)-3-Hydroxyhexadecanoyl-CoA <=> 3-Oxopalmitoyl-CoA. (S)-3-Hydroxyhexadecanoyl-CoA + NAD+ <=> 3-Oxopalmitoyl-CoA + NADH + H+ (R04737, EC 1.1.1.35). Catalysed by 3-hydroxyacyl-CoA dehydrogenase / enoyl-CoA hydratase / 3-hydroxybutyryl-CoA epimerase: MPHO_29940.
4. 3-Oxopalmitoyl-CoA <=> Tetradecanoyl-CoA + Acetyl-CoA. Tetradecanoyl-CoA + Acetyl-CoA <=> CoA + 3-Oxopalmitoyl-CoA (R03991, EC 2.3.1.16). Catalysed by acetyl-CoA acyltransferase: MPHO_10560, MPHO_13310, MPHO_21680, MPHO_25540, ltp1 (MPHO_26560).
5. Tetradecanoyl-CoA => trans-Tetradec-2-enoyl-CoA. Tetradecanoyl-CoA + FAD <=> trans-Tetradec-2-enoyl-CoA + FADH2 (R03990, EC 1.3.3.6, 1.3.8.7, 1.3.8.8). Catalysed by acyl-CoA oxidase: MPHO_37760; acyl-CoA dehydrogenase: acd_1, MPHO_21580, fadE13, MPHO_28300, acd_2, acd_3, MPHO_35260, MPHO_46730, MPHO_50930, acd_4, acd_5, MPHO_56600, MPHO_56710; long-chain-acyl-CoA dehydrogenase: MPHO_08380, fadE20, MPHO_25520.
6. trans-Tetradec-2-enoyl-CoA <=> (S)-3-Hydroxytetradecanoyl-CoA. (S)-3-Hydroxytetradecanoyl-CoA <=> trans-Tetradec-2-enoyl-CoA + H2O (R04740, EC 4.2.1.17). Catalysed by enoyl-CoA hydratase: MPHO_01750, MPHO_09290, MPHO_21170, MPHO_26440; 3-hydroxyacyl-CoA dehydrogenase / enoyl-CoA hydratase / 3-hydroxybutyryl-CoA epimerase: MPHO_29940.
7. (S)-3-Hydroxytetradecanoyl-CoA <=> 3-Oxotetradecanoyl-CoA. (S)-3-Hydroxytetradecanoyl-CoA + NAD+ <=> 3-Oxotetradecanoyl-CoA + NADH (R04739, EC 1.1.1.35). Catalysed by 3-hydroxyacyl-CoA dehydrogenase / enoyl-CoA hydratase / 3-hydroxybutyryl-CoA epimerase: MPHO_29940.
8. 3-Oxotetradecanoyl-CoA <=> Lauroyl-CoA + Acetyl-CoA. Lauroyl-CoA + Acetyl-CoA <=> CoA + 3-Oxotetradecanoyl-CoA (R03858, EC 2.3.1.16). Catalysed by acetyl-CoA acyltransferase: MPHO_10560, MPHO_13310, MPHO_21680, MPHO_25540, ltp1.
9. Lauroyl-CoA => 2-trans-Dodecenoyl-CoA. Lauroyl-CoA + FAD <=> 2-trans-Dodecenoyl-CoA + FADH2 (R03857, EC 1.3.3.6, 1.3.8.7, 1.3.8.8). Catalysed by acyl-CoA oxidase: MPHO_37760; acyl-CoA dehydrogenase: acd_1, MPHO_21580, fadE13, MPHO_28300, acd_2, acd_3, MPHO_35260, MPHO_46730, MPHO_50930, acd_4, acd_5, MPHO_56600, MPHO_56710; long-chain-acyl-CoA dehydrogenase: MPHO_08380, fadE20, MPHO_25520.
10. 2-trans-Dodecenoyl-CoA <=> (S)-3-Hydroxydodecanoyl-CoA. (S)-3-Hydroxydodecanoyl-CoA <=> 2-trans-Dodecenoyl-CoA + H2O (R04170, EC 4.2.1.17). Catalysed by enoyl-CoA hydratase: MPHO_01750, MPHO_09290, MPHO_21170, MPHO_26440; 3-hydroxyacyl-CoA dehydrogenase / enoyl-CoA hydratase / 3-hydroxybutyryl-CoA epimerase: MPHO_29940.
11. (S)-3-Hydroxydodecanoyl-CoA <=> 3-Oxododecanoyl-CoA. (S)-3-Hydroxydodecanoyl-CoA + NAD+ <=> 3-Oxododecanoyl-CoA + NADH + H+ (R04741, EC 1.1.1.35). Catalysed by 3-hydroxyacyl-CoA dehydrogenase / enoyl-CoA hydratase / 3-hydroxybutyryl-CoA epimerase: MPHO_29940.
12. 3-Oxododecanoyl-CoA <=> Decanoyl-CoA + Acetyl-CoA. Decanoyl-CoA + Acetyl-CoA <=> CoA + 3-Oxododecanoyl-CoA (R04742, EC 2.3.1.16). Catalysed by acetyl-CoA acyltransferase: MPHO_10560, MPHO_13310, MPHO_21680, MPHO_25540, ltp1.
13. Decanoyl-CoA => trans-Dec-2-enoyl-CoA. Decanoyl-CoA + FAD <=> trans-Dec-2-enoyl-CoA + FADH2 (R04754, EC 1.3.3.6, 1.3.8.7, 1.3.8.8). Catalysed by acyl-CoA oxidase: MPHO_37760; acyl-CoA dehydrogenase: acd_1, MPHO_21580, fadE13, MPHO_28300, acd_2, acd_3, MPHO_35260, MPHO_46730, MPHO_50930, acd_4, acd_5, MPHO_56600, MPHO_56710; long-chain-acyl-CoA dehydrogenase: MPHO_08380, fadE20, MPHO_25520.
14. trans-Dec-2-enoyl-CoA <=> (S)-Hydroxydecanoyl-CoA. (S)-Hydroxydecanoyl-CoA <=> trans-Dec-2-enoyl-CoA + H2O (R04744, EC 4.2.1.17). Catalysed by enoyl-CoA hydratase: MPHO_01750, MPHO_09290, MPHO_21170, MPHO_26440; 3-hydroxyacyl-CoA dehydrogenase / enoyl-CoA hydratase / 3-hydroxybutyryl-CoA epimerase: MPHO_29940.
15. (S)-Hydroxydecanoyl-CoA <=> 3-Oxodecanoyl-CoA. Reaction R04743. No gene is listed for this step.
16. 3-Oxodecanoyl-CoA <=> Octanoyl-CoA + Acetyl-CoA. Octanoyl-CoA + Acetyl-CoA <=> CoA + 3-Oxodecanoyl-CoA (R03778, EC 2.3.1.16). Catalysed by acetyl-CoA acyltransferase: MPHO_10560, MPHO_13310, MPHO_21680, MPHO_25540, ltp1.
17. Octanoyl-CoA => trans-Oct-2-enoyl-CoA. Octanoyl-CoA + FAD <=> trans-Oct-2-enoyl-CoA + FADH2 (R03777, EC 1.3.3.6, 1.3.8.7, 1.3.8.8). Catalysed by acyl-CoA oxidase: MPHO_37760; acyl-CoA dehydrogenase: acd_1, MPHO_21580, fadE13, MPHO_28300, acd_2, acd_3, MPHO_35260, MPHO_46730, MPHO_50930, acd_4, acd_5, MPHO_56600, MPHO_56710; long-chain-acyl-CoA dehydrogenase: MPHO_08380, fadE20, MPHO_25520.
18. trans-Oct-2-enoyl-CoA <=> (S)-3-Hydroxyoctanoyl-CoA. (S)-3-Hydroxyoctanoyl-CoA <=> trans-Oct-2-enoyl-CoA + H2O (R04746, EC 4.2.1.17). Catalysed by enoyl-CoA hydratase: MPHO_01750, MPHO_09290, MPHO_21170, MPHO_26440; 3-hydroxyacyl-CoA dehydrogenase / enoyl-CoA hydratase / 3-hydroxybutyryl-CoA epimerase: MPHO_29940.
19. (S)-3-Hydroxyoctanoyl-CoA <=> 3-Oxooctanoyl-CoA. (S)-3-Hydroxyoctanoyl-CoA + NAD+ <=> 3-Oxooctanoyl-CoA + NADH + H+ (R04745, EC 1.1.1.35). Catalysed by 3-hydroxyacyl-CoA dehydrogenase / enoyl-CoA hydratase / 3-hydroxybutyryl-CoA epimerase: MPHO_29940.
20. 3-Oxooctanoyl-CoA <=> Hexanoyl-CoA + Acetyl-CoA. Hexanoyl-CoA + Acetyl-CoA <=> CoA + 3-Oxooctanoyl-CoA (R04747, EC 2.3.1.16). Catalysed by acetyl-CoA acyltransferase: MPHO_10560, MPHO_13310, MPHO_21680, MPHO_25540, ltp1.
21. Hexanoyl-CoA => trans-Hex-2-enoyl-CoA. Hexanoyl-CoA + FAD <=> trans-Hex-2-enoyl-CoA + FADH2 (R04751, EC 1.3.3.6, 1.3.8.7, 1.3.8.8). Catalysed by acyl-CoA oxidase: MPHO_37760; acyl-CoA dehydrogenase: acd_1, MPHO_21580, fadE13, MPHO_28300, acd_2, acd_3, MPHO_35260, MPHO_46730, MPHO_50930, acd_4, acd_5, MPHO_56600, MPHO_56710; long-chain-acyl-CoA dehydrogenase: MPHO_08380, fadE20, MPHO_25520.
22. trans-Hex-2-enoyl-CoA <=> (S)-Hydroxyhexanoyl-CoA. (S)-Hydroxyhexanoyl-CoA <=> trans-Hex-2-enoyl-CoA + H2O (R04749, EC 4.2.1.17). Catalysed by enoyl-CoA hydratase: MPHO_01750, MPHO_09290, MPHO_21170, MPHO_26440; 3-hydroxyacyl-CoA dehydrogenase / enoyl-CoA hydratase / 3-hydroxybutyryl-CoA epimerase: MPHO_29940.
23. (S)-Hydroxyhexanoyl-CoA <=> 3-Oxohexanoyl-CoA. (S)-Hydroxyhexanoyl-CoA + NAD+ <=> 3-Oxohexanoyl-CoA + NADH + H+ (R04748, EC 1.1.1.35). Catalysed by 3-hydroxyacyl-CoA dehydrogenase / enoyl-CoA hydratase / 3-hydroxybutyryl-CoA epimerase: MPHO_29940.
24. 3-Oxohexanoyl-CoA <=> Butanoyl-CoA + Acetyl-CoA. Acetyl-CoA + Butanoyl-CoA <=> CoA + 3-Oxohexanoyl-CoA (R01177, EC 2.3.1.16, 2.3.1.9). Catalysed by acetyl-CoA C-acetyltransferase: MPHO_00750, MPHO_05650, MPHO_22890, MPHO_26390, MPHO_28030, MPHO_29950, atoB (MPHO_31300), MPHO_34000, MPHO_43650, MPHO_43870, MPHO_44200, MPHO_56170; acetyl-CoA acyltransferase: MPHO_10560, MPHO_13310, MPHO_21680, MPHO_25540, ltp1.
25. Butanoyl-CoA <=> Crotonoyl-CoA. Butanoyl-CoA + FAD <=> FADH2 + Crotonoyl-CoA (R01175, EC 1.3.3.6, 1.3.8.7). Catalysed by acyl-CoA oxidase: MPHO_37760; acyl-CoA dehydrogenase: acd_1, MPHO_21580, fadE13, MPHO_28300, acd_2, acd_3, MPHO_35260, MPHO_46730, MPHO_50930, acd_4, acd_5, MPHO_56600, MPHO_56710.
26. Crotonoyl-CoA <=> (S)-3-Hydroxybutanoyl-CoA. (S)-3-Hydroxybutanoyl-CoA <=> Crotonoyl-CoA + H2O (R03026, EC 4.2.1.17). Catalysed by enoyl-CoA hydratase: MPHO_01750, MPHO_09290, MPHO_21170, MPHO_26440; 3-hydroxyacyl-CoA dehydrogenase / enoyl-CoA hydratase / 3-hydroxybutyryl-CoA epimerase: MPHO_29940.
27. (S)-3-Hydroxybutanoyl-CoA <=> Acetoacetyl-CoA. (S)-3-Hydroxybutanoyl-CoA + NAD+ <=> Acetoacetyl-CoA + NADH + H+ (R01975, EC 1.1.1.35). Catalysed by 3-hydroxyacyl-CoA dehydrogenase / enoyl-CoA hydratase / 3-hydroxybutyryl-CoA epimerase: MPHO_29940.
28. Acetoacetyl-CoA <=> Acetyl-CoA. 2 Acetyl-CoA <=> CoA + Acetoacetyl-CoA (R00238, EC 2.3.1.16, 2.3.1.9). Catalysed by acetyl-CoA C-acetyltransferase: MPHO_00750, MPHO_05650, MPHO_22890, MPHO_26390, MPHO_28030, MPHO_29950, atoB, MPHO_34000, MPHO_43650, MPHO_43870, MPHO_44200, MPHO_56170; acetyl-CoA acyltransferase: MPHO_10560, MPHO_13310, MPHO_21680, MPHO_25540, ltp1.

## Fatty acid biosynthesis, initiation (module M00082, complete in this genome)
1. Acetyl-CoA => Malonyl-CoA. ATP + Acetyl-CoA + HCO3- <=> ADP + Orthophosphate + Malonyl-CoA (R00742, EC 6.4.1.2). Catalysed by acetyl-CoA carboxylase biotin carboxyl carrier protein: MPHO_54830; acetyl-CoA/propionyl-CoA/long-chain acyl-CoA carboxylase, biotin carboxylase, biotin carboxyl carrier protein: MPHO_53740; acetyl-CoA/propionyl-CoA carboxylase carboxyl transferase subunit: MPHO_18710.
2. Malonyl-CoA => Malonyl-[acyl-carrier protein]. Malonyl-CoA + Acyl-carrier protein <=> CoA + Malonyl-[acyl-carrier protein] (R01626, EC 2.3.1.39, 2.3.1.-). Catalysed by [acyl-carrier-protein] S-malonyltransferase: fabD (MPHO_18670), fabD2 (MPHO_48030); fatty acid synthase, bacteria type: MPHO_21450.
3. From the substrate of step 1: Acetyl-CoA => Acetyl-[acyl-carrier protein]. Acetyl-CoA + Acyl-carrier protein <=> CoA + Acetyl-[acyl-carrier protein] (R01624, EC 2.3.1.-). Catalysed by fatty acid synthase, bacteria type: MPHO_21450.
4. Acetyl-[acyl-carrier protein] + Malonyl-[acyl-carrier protein] => Acetoacetyl-[acp]. Reaction R04355 (MPHO_21450), as in step 1 of module M00083.
- Alternative to steps 3-4: Acetyl-CoA + Malonyl-[acyl-carrier protein] => Acetoacetyl-[acp]. Acetyl-CoA + Malonyl-[acyl-carrier protein] <=> Acetoacetyl-[acp] + CoA + CO2 (R10707, EC 2.3.1.180). Catalysed by 3-oxoacyl-[acyl-carrier-protein] synthase III: MPHO_48990.

## Further reactions
- (6Z,9Z,12Z,15Z,18Z,21Z)-Tetracosahexaenoyl-CoA => (2E,6Z,9Z,12Z,15Z,18Z,21Z)-Tetracosaheptaenoyl-CoA. (6Z,9Z,12Z,15Z,18Z,21Z)-Tetracosahexaenoyl-CoA + Oxygen <=> (2E,6Z,9Z,12Z,15Z,18Z,21Z)-Tetracosaheptaenoyl-CoA + Hydrogen peroxide (R07934, EC 1.3.3.6). Catalysed by acyl-CoA oxidase: MPHO_37760.
- (6Z,9Z,12Z,15Z,18Z)-Tetracosapentaenoyl-CoA => (2E,6Z,9Z,12Z,15Z,18Z)-Tetracosahexaenoyl-CoA. (6Z,9Z,12Z,15Z,18Z)-Tetracosapentaenoyl-CoA + Oxygen <=> (2E,6Z,9Z,12Z,15Z,18Z)-Tetracosahexaenoyl-CoA + Hydrogen peroxide (R07950, EC 1.3.3.6). Catalysed by acyl-CoA oxidase: MPHO_37760.
- Hexadecanoic acid => Palmitoyl-CoA. ATP + Hexadecanoic acid + CoA <=> AMP + Palmitoyl-CoA + Diphosphate (R01280, EC 6.2.1.3). Catalysed by long-chain-fatty-acid---CoA ligase: MPHO_01250, MPHO_17470, fadD (MPHO_33900), MPHO_40700.
- Hexadecanoyl-[acp] => 3-Oxostearoyl-[acp]. Hexadecanoyl-[acp] + Malonyl-[acyl-carrier protein] <=> 3-Oxostearoyl-[acp] + Acyl-carrier protein + CO2 (R07762, EC 2.3.1.-). Catalysed by fatty acid synthase, bacteria type: MPHO_21450.
- 3-Oxostearoyl-[acp] => (3R)-3-Hydroxyoctadecanoyl-[acyl-carrier protein]. 3-Oxostearoyl-[acp] + NADPH + H+ <=> (3R)-3-Hydroxyoctadecanoyl-[acyl-carrier protein] + NADP+ (R07763, EC 1.1.1.100, 2.3.1.-). Catalysed by 3-oxoacyl-[acyl-carrier protein] reductase: fabG_1, MPHO_07230, MPHO_12660, fabG_3, MPHO_38540, MPHO_41220, MPHO_43480; fatty acid synthase, bacteria type: MPHO_21450.
- (3R)-3-Hydroxyoctadecanoyl-[acyl-carrier protein] => (2E)-Octadecenoyl-[acp]. (3R)-3-Hydroxyoctadecanoyl-[acyl-carrier protein] <=> (2E)-Octadecenoyl-[acp] + H2O (R07764, EC 2.3.1.-). Catalysed by fatty acid synthase, bacteria type: MPHO_21450.
- (2E)-Octadecenoyl-[acp] => Octadecanoyl-[acyl-carrier protein]. (2E)-Octadecenoyl-[acp] + NADH + H+ <=> Octadecanoyl-[acyl-carrier protein] + NAD+ (R07765, EC 2.3.1.-). Catalysed by fatty acid synthase, bacteria type: MPHO_21450.
- Links Octadecanoyl-[acyl-carrier protein] and Oleoyl-[acyl-carrier protein]. Octadecanoyl-[acyl-carrier protein] + 2 Reduced ferredoxin + Oxygen + 2 H+ <=> Oleoyl-[acyl-carrier protein] + 2 Oxidized ferredoxin + 2 H2O (R03370, EC 1.14.19.2). Catalysed by acyl-[acyl-carrier protein] desaturase: MPHO_24340, MPHO_30580; acyl-[acyl-carrier protein] desaturase: MPHO_26040.
- Hexadecanoyl-[acp] => Palmitoyl-CoA. Hexadecanoyl-[acp] + CoA <=> Palmitoyl-CoA + Acyl-carrier protein (R10700, EC 2.3.1.-). Catalysed by fatty acid synthase, bacteria type: MPHO_21450.
- Links Stearoyl-CoA and Oleoyl-CoA. Stearoyl-CoA + NADPH + H+ + Oxygen <=> Oleoyl-CoA + NADP+ + 2 H2O (R12048, EC 1.14.19.-). Catalysed by NADPH-dependent stearoyl-CoA 9-desaturase: MPHO_04240, MPHO_37330, MPHO_53530, MPHO_54690; stearoyl-CoA 9-desaturase NADPH oxidoreductase: MPHO_37340, MPHO_53520, MPHO_54680.

## Modules complete in this genome
- beta-Oxidation, acyl-CoA synthesis (M00086)
- Fatty acid biosynthesis, initiation (M00082)
- Fatty acid biosynthesis, elongation (M00083)
- beta-Oxidation (M00087)

## Related pathways
- Citrate cycle (TCA cycle)
